Organism: Saccharomyces cerevisiae
Category: Metabolite Pathway / Metabolic

Description
The biosynthesis of cardiolipin (CL) begins in the endoplasmic reticulum. Glycerone phosphate interacts with an NADPH resulting in the release of NADP and glycerol 3-phosphate. Glycerol 3-phosphate reacts with glycerol-3-phosphate O-acyltransferase resulting in the release of 1-acyl-sn-glycerol 3-phosphate (lysophosphatidic acid or LysoPA). The resulting compound reacts with an acyl-CoA via lysophosphatidate acyltransferase, resulting in the release of a phosphatidic acid (PA or 1,2-diacyl-sn-glycerol 3-phosphate). Phosphatidic acid is transported to the mitochondrial outer membrane. Once in, it gets transported into the mitochondrial inner membrane. The phosphatidic acid reacts with cytidine triphosphate through a phosphatidate cytidyltransferase resulting in the release of a CDP-diacylglycerol (CDP-DG). The resulting compound reacts with a glycerol 3-phosphate through a CDP-diacylglycerol-glycerol-3-phosphate 3-phosphatidyltransferase resulting in the release of cytidine monophosphate and phosphatidylglycerophosphate (PGP). PGP reacts with phosphatidylglycerophosphatase GEP4 resulting in the release of phosphatidylglycerol (PG). PG reacts with a CDP-DG through a cardiolipin synthase resulting in the release of CL and cytidine monophosphate. Cardiolipin remodelling begins with the removal of an acyl chain to form 1-monolysocardiolipin (1-MLCL) via the lipase Cld1p. This is followed by the enzyme Taz1p transferring an acyl chain from a phospholipid (e.g. phosphatidylcholine) to reform cardiolipin.

Reactions
1. Hydrogen Ion + Glycerone phosphate + NADPH => NADP + Glycerol 3-phosphate
2. (2E)-Hexadecenoyl-CoA + Glycerol 3-phosphate => Coenzyme A + 1-palmitoylglycerol 3-phosphate; catalysed by Glycerol-3-phosphate O-acyltransferase (GPT2, SCT1)
3. Palmityl-CoA + 1-palmitoylglycerol 3-phosphate => Coenzyme A + PA(10:0/15:1(11Z)); catalysed by oleoyl-CoA: lysophosphatidate acyltransferase (LOA1, ALE1, TGL4, SLC1, TGL5)
4. Transport: PA(10:0/15:1(11Z)) [Mitochondrial Outer Membrane] => PA(10:0/15:1(11Z)) [Inner Membrane]; transporter: Ups1/Mdm35p heterodimer (UPS1, MDM35)
5. Transport: PA(10:0/15:1(11Z)) [Endoplasmic Reticulum] => PA(10:0/15:1(11Z)) [Mitochondrial Outer Membrane]; transporter: ERMES COMPLEX (MMM1, MDM12, MDM10, MDM34)
6. Cytidine triphosphate + Hydrogen Ion + PA(10:0/15:1(11Z)) => Pyrophosphate + CDP-DG(10:0/15:1(11Z)); catalysed by Phosphatidate cytidylyltransferase (CDS1, TAM41); EC 2.7.7.41
7. Glycerol 3-phosphate + CDP-DG(10:0/15:1(11Z)) => Cytidine monophosphate + PGP(16:0/16:0) + Hydrogen Ion; catalysed by CDP-diacylglycerol--glycerol-3-phosphate 3-phosphatidyltransferase (PGS1); EC 2.7.8.5
8. Water + PGP(16:0/16:0) => PG(16:0/16:0) + Phosphate; catalysed by Phosphatidylglycerophosphatase GEP4, mitochondrial (GEP4); EC 3.1.3.27
9. CDP-DG(16:1(11Z)/23:1(9Z)) + PG(16:0/16:0) => Cytidine monophosphate + CL(10:0/15:1(11Z)/16:1(11Z)/23:1(9Z)) + Hydrogen Ion; catalysed by Cardiolipin synthase (CMP-forming) (CRD1); EC 2.7.8.41
10. CL(10:0/15:1(11Z)/16:1(11Z)/23:1(9Z)) => CL(10:0/15:1(11Z)/16:1(11Z)/23:1(9Z)) (the change is not specified)
11. CL(10:0/15:1(11Z)/16:1(11Z)/23:1(9Z)) => 1-MLCL(0:0/16:0/16:0/16:0); catalysed by lipase Cldp1 (CENPK1137D_3078)
12. 1-MLCL(0:0/16:0/16:0/16:0) => 2-MLCL(16:0/16:0/16:0/0:0)
13. 2-MLCL(16:0/16:0/16:0/0:0) => 2-MLCL(16:0/16:0/16:0/0:0) (the change is not specified)
14. 2-MLCL(16:0/16:0/16:0/0:0) => CL(10:0/15:1(11Z)/16:1(11Z)/23:1(9Z)); catalysed by transacylase Taz1p (CENPK1137D_1833)

Proteins
Glycerol-3-phosphate O-acyltransferase 2 (GPT2, P36148); Glycerol-3-phosphate O-acyltransferase 1 (SCT1, P32784); acyl-CoA:lyso-phospholipid acyltransferase (ALE1, Q08548); Probable 1-acyl-sn-glycerol-3-phosphate acyltransferase (SLC1, P33333); Lipase 4 (TGL4, P36165); Lysophosphatidic acid:oleoyl-CoA acyltransferase 1 (LOA1, Q06508); Lipase 5 (TGL5, Q12043); CDP-diacylglycerol--glycerol-3-phosphate 3-phosphatidyltransferase (PGS1, P25578); Phosphatidate cytidylyltransferase, mitochondrial (TAM41, P53230); Phosphatidylglycerophosphatase GEP4, mitochondrial (GEP4, P38812); Protein UPS1, mitochondrial (UPS1, Q05776); Mitochondrial distribution and morphology protein 34 (MDM34, P53083); Phosphatidate cytidylyltransferase (CDS1, P38221); Mitochondrial distribution and morphology protein 35 (MDM35, O60200); Maintenance of mitochondrial morphology protein 1 (MMM1, P41800); Mitochondrial distribution and morphology protein 10 (MDM10, P18409); Mitochondrial distribution and morphology protein 12 (MDM12, Q92328); Cardiolipin synthase (CMP-forming) (CRD1, Q07560); lipase Cldp1 (CENPK1137D_3078, N1P9W4); transacylase Taz1p (CENPK1137D_1833, N1NWI7)

Metabolites
(2E)-Hexadecenoyl-CoA; 1-MLCL(0:0/16:0/16:0/16:0); 1-palmitoylglycerol 3-phosphate; 2-MLCL(16:0/16:0/16:0/0:0); CDP-DG(10:0/15:1(11Z)); CDP-DG(16:1(11Z)/23:1(9Z)); CL(10:0/15:1(11Z)/16:1(11Z)/23:1(9Z)); Coenzyme A; Cytidine monophosphate; Cytidine triphosphate; Glycerol 3-phosphate; Glycerone phosphate; Hydrogen Ion; NADP; NADPH; PA(10:0/15:1(11Z)); PG(16:0/16:0); PGP(16:0/16:0); Palmityl-CoA; Phosphate; Pyrophosphate; Water

References
PMID 8196651, PMID 7961476, PMID 15210723, PMID 7476212, PMID 8789261, PMID 9169874, PMID 11544256, PMID 8196765, PMID 24374639, PMID 7608137, PMID 1332308, PMID 8972579, PMID 8203164

Pathway: Cardiolipin Biosynthesis CL(10:0/15:1(11Z)/16:1(11Z)/23:1(9Z)) (SMP0004145, PW004943)